Generic genome-scale metabolic model of Homo sapiens (saracardoso/Metabolic_Models): Terpenoid backbone biosynthesis
Organism: Homo sapiens
17 reactions and 15 genes.

1. HMR_1573, EC 2.3.3.10
   acetoacetyl-CoA + acetyl-CoA + H2O => CoA + H+ + HMG-CoA  (mitochondria)
   Genes: HMGCS2
   Evidence: PMID 11479731, 11087424, 11108725, 1358203, 7893153

2. HMR_6901, EC 2.5.1.91
   farnesyl-PP + 7 isopentenyl-pPP => all-trans-decaprenyl-diphosphate + 7 PPi  (cytosol)
   Genes: PDSS1 or PDSS2

3. HMR_6903, EC 2.5.1.39
   4-hydroxybenzoate + all-trans-decaprenyl-diphosphate => 3-decaprenyl-4-hydroxybenzoate + PPi  (mitochondria)
   Genes: COQ2

4. HMR_6904, EC 1.14.13.-
   3-decaprenyl-4-hydroxybenzoate + H+ + NADPH + O2 => 3,4-dihydroxy-5-all-trans-decaprenylbenzoate + H2O + NADP+  (mitochondria)
   Genes: COQ6

5. HMR_6905, EC 2.1.1.114
   3,4-dihydroxy-5-all-trans-decaprenylbenzoate + SAM => 3-methoxy-4-hydroxy-5-all-trans-decaprenylbenzoate + H+ + SAH  (mitochondria)
   Genes: COQ3

6. HMR_6906, EC 4.1.1.-
   3-methoxy-4-hydroxy-5-all-trans-decaprenylbenzoate + H+ => 2-methoxy-6-(all-trans-decaprenyl)phenol + CO2  (mitochondria)

7. HMR 6907 (HMR_6907), EC 1.14.13.-
   2-methoxy-6-(all-trans-decaprenyl)phenol + H+ + NADPH + O2 => 2-methoxy-6-all trans-decaprenyl-2-methoxy-1,4-benzoquinol + H2O + NADP+  (mitochondria)
   Genes: COQ6

8. 2-Methoxy-6-Polyprenyl-1, 4-Benzoquinol Methylase (HMR_6908), EC 2.1.1.201
   2-methoxy-6-all trans-decaprenyl-2-methoxy-1,4-benzoquinol + SAM => 6-methoxy-3-methyl-2-all-trans-decaprenyl-1,4-benzoquinol + H+ + SAH  (mitochondria)
   Genes: COQ5

9. HMR 6909 (HMR_6909), EC 1.14.-.-
   6-methoxy-3-methyl-2-all-trans-decaprenyl-1,4-benzoquinol + H+ + NADPH + O2 => 3-demethylubiquinol-10 + H2O + NADP+  (mitochondria)
   Genes: COQ7

10. 3-Demethylubiquinol 3-O-Methyltransferase (HMR_6910), EC 2.1.1.64
   3-demethylubiquinol-10 + SAM => H+ + SAH + ubiquinol  (mitochondria)
   Genes: COQ3

11. HMR_7170, EC 1.8.3.5, 1.8.3.6
   farnesylcysteine + H2O + O2 => 2-trans,6-trans-farnesal + cysteine + H2O2  (cytosol)
   Genes: PCYOX1

12. HMR_7165
   [protein] + cysteine => [protein]-L-cysteine + H2O  (cytosol)

13. HMR_7166, EC 2.5.1.58
   [protein]-L-cysteine + farnesyl-PP => PPi + S-farnesyl-protein  (cytosol)
   Genes: (FNTA and FNTB) or CHURC1-FNTB

14. HMR_7167, EC 3.4.22.-
   H2O + S-farnesyl-protein => [protein C terminal]-S-farnesyl-L-cysteine + protein N terminal  (cytosol)
   Genes: ZMPSTE24

15. HMR_7168, EC 2.1.1.100
   [protein C terminal]-S-farnesyl-L-cysteine + SAM => [protein C terminal]-S-farnesyl-L-cysteine-methyl ester + SAH  (cytosol)
   Genes: ICMT

16. HMR_7169
   [protein C terminal]-S-farnesyl-L-cysteine-methyl ester + H2O => protein C terminal + S-[(2E,6E)-farnesyl]-L-cysteine methyl ester  (cytosol)

17. HMR_9722, EC 1.6.5.2
   H+ + NADH + phylloquinone => NAD+ + phylloquinol  (cytosol)
   Genes: NQO1

Genes: HMGCS2, PDSS1, PDSS2, COQ2, COQ6, COQ3, COQ5, COQ7, FNTA, FNTB, CHURC1-FNTB, ZMPSTE24, ICMT, PCYOX1, NQO1